AGORA2 Acinetobacter calcoaceticus TG19585: Vitamin B6 metabolism
Organism: Acinetobacter calcoaceticus TG19585
14 reactions and 15 genes.

1. Erythrose 4-phosphate dehydrogenase, EC 1.2.1.72
   D-Erythrose 4-phosphate + H2O + NAD+ <=> 4-Phospho-D-erythronate + 2 H+ + NADH  (cytosol)
   Genes: 1221293.3.2438.peg

2. Erythronate 4-phosphate (4per) dehydrogenase, EC 1.1.1.290
   4-Phospho-D-erythronate + NAD+ <=> H+ + NADH + 2-Oxo-3-hydroxy-4-phosphobutanoate  (cytosol)
   Genes: 1221293.3.1544_4.peg or 1221293.3.300_3.peg

3. O-Phospho-4-hydroxy-L-threonine:2-oxoglutarate aminotransferase, EC 2.6.1.52
   L-glutamate + 2-Oxo-3-hydroxy-4-phosphobutanoate <=> 2-Oxoglutarate + O-Phospho-4-hydroxy-L-threonine  (cytosol)
   Genes: 1221293.3.321.peg

4. 4-Hydroxy-L-threonine synthase, EC 4.2.3.1
   H2O + O-Phospho-4-hydroxy-L-threonine => 4-Hydroxy-L-threonine + phosphate  (cytosol)
   Genes: WP_003654438.1 or B789_RS0101055

5. NAD-dependent threonine 4-phosphate dehydrogenase, EC 1.1.1.262
   NAD+ + O-Phospho-4-hydroxy-L-threonine <=> 2-Amino-3-oxo-4-phosphonooxybutyrate + H+ + NADH  (cytosol)
   Genes: 1221293.3.132_6.peg

6. 4-hydroxythreonine-4-phosphate dehydrogenase, EC 1.1.1.262
   2-Amino-3-oxo-4-phosphonooxybutyrate + H+ => 3-Amino-2-oxopropyl phosphate + CO2  (cytosol)
   Genes: B789_RS0100760

7. pyridoxine 5-phosphate synthase, EC 2.6.99.2
   3-Amino-2-oxopropyl phosphate + 1-deoxy-D-xylulose 5-phosphate => 2 H2O + H+ + Pyridoxine 5-phosphate + phosphate  (cytosol)
   Genes: 1221293.3.387.peg

8. Pyridoxine 5-Phosphate Oxidase, EC 1.4.3.5
   O2 + Pyridoxine 5-phosphate => Hydrogen peroxide + Pyridoxal 5-phosphate  (cytosol)
   Genes: 1221293.3.2219.peg

9. pyridoxine 5-phosphate oxidase (anaerboic, EC 1.4.3.5
   NAD+ + Pyridoxine 5-phosphate => H+ + NADH + Pyridoxal 5-phosphate  (cytosol)

10. 4-(phosphonooxy)threonine:NAD oxidoreductase
   NAD+ + O-Phospho-4-hydroxy-L-threonine <=> 3-Amino-2-oxopropyl phosphate + CO2 + NADH  (cytosol)
   Genes: B789_RS0100760

11. Pyridoxamine Kinase, EC 2.7.1.35
   ATP + Pyridoxamine => ADP + H+ + Pyridoxamine 5-phosphate  (cytosol)
   Genes: B789_RS0117595 or WP_017388603.1 or B789_RS0108500

12. Pyridoxamine 5-Phosphate Oxidase, EC 1.4.3.5
   H2O + O2 + Pyridoxamine 5-phosphate => Hydrogen peroxide + Ammonium + Pyridoxal 5-phosphate  (cytosol)
   Genes: B789_RS0111500 or pdxH [WP_005044252.1]

13. Pyridoxal Kinase, EC 2.7.1.35
   ATP + Pyridoxal => ADP + H+ + Pyridoxal 5-phosphate  (cytosol)
   Genes: B789_RS0117595 or WP_017388603.1 or B789_RS0108500

14. Pyridoxine Kinase, EC 2.7.1.35
   ATP + Pyridoxine => ADP + H+ + Pyridoxine 5-phosphate  (cytosol)
   Genes: B789_RS0117595 or WP_017388603.1 or B789_RS0108500

Genes: WP_003654438.1, B789_RS0101055, B789_RS0100760, 1221293.3.2438.peg, 1221293.3.321.peg, 1221293.3.2219.peg, 1221293.3.387.peg, 1221293.3.1544_4.peg, 1221293.3.300_3.peg, 1221293.3.132_6.peg, B789_RS0111500, pdxH, B789_RS0117595, WP_017388603.1, B789_RS0108500